BPE_RA7 (Devlin-Moyer/macaw): Reactions with no subsystem (part 2 of 2)
Organism: an organism or community that the file does not name
308 reactions and 452 genes.

159. 4-hydroxybenzoate 1-phenylethylidene hydrazidase (RXN-16459)
   4-hydroxybenzoate 1-phenylethylidene + H2O -> 4-Hydroxybenzoate + acetophenone hydrazone + H+  (system)
   Genes: BP0722 or BP2039
   Evidence: PMID 25583978

160. 3'-nucleotidase;nucleoside 3'-monophosphate phosphatase (3-NUCLEOTID-RXN), EC 3.1.3.6
   3-Phosphomonucleotides + H2O -> phosphate + Ribonucleosides  (system)
   Genes: BP1719

161. palmitoyl transferase for Lipid A (RXN0-1842), EC 2.3.1.251
   1-hexadecanoyl-2-acyl-sn-glycero-3-phosphocholine + a lipid A -> 2-Acylglycero-Phosphocholines + hepta-acylated KDO(2)-lipid (A)  (system)
   Genes: BP3006
   Evidence: PMID 11013210

162. tRNA (5-methoxycarbonylmethoxyuridine)-ribose methyltransferase (RXN0-7168)
   5-methoxycarbonylmethoxyU34-tRNA + S-adenosyl-L-methionine -> S-adenosyl-L-homocysteine + H+ + a 5-(methoxycarbonylmethoxy)-2'-O-methyluridine34 in tRNA  (system)
   Genes: BP0601

163. 23S rRNA m6A2030 methyltransferase (RXN0-6998), EC 2.1.1.266
   16S -rRNA adenine + S-adenosyl-L-methionine -> 23S-rRNA-N6-m-adenine1618 + S-adenosyl-L-homocysteine + H+  (system)
   Genes: BP1730

164. acyl-CoA thioesterase;acyl-coA hydrolase (long chain) (ACYL-COA-HYDROLASE-RXN), EC 3.1.2.20
   ACYL-COA + H2O -> coenzyme A + Carboxylates + H+  (system)
   Genes: BP2807

165. bromoacetate dehalogenase (RXN0-6549)
   bromoacetate + glutathione -> bromide + glutathione-S-acetate + H+  (system)
   Genes: BP0075

166. transport of an aliphatic sulfonate (ABC-56-RXN)
   ATP + H2O -> ADP + H+ + phosphate  (system)
   Genes: BP2868

167. 23S rRNA m3Psi1915 methyltransferase (RXN-11592), EC 2.1.1.177
   23S-rRNA-pseudouridine1915 + S-adenosyl-L-methionine -> 23S-rRNA-N3-methylpseudouridine1915 + S-adenosyl-L-homocysteine + H+  (system)
   Genes: BP2313

168. NADH pyrophosphatase (RXN0-4401), EC 3.6.1.22
   NADH + H2O -> AMP + reduced beta-nicotinamide D-ribonucleotide + 2 H+  (system)
   Genes: BP3711

169. flavin transferase (RXN-14461), EC 2.7.1.180
   FAD + -Thr- -> AMP + Protein-flavinated-threonines  (system)
   Genes: BP1210
   Evidence: PMID 23558683

170. hydroxypyruvate reductase (RXN0-300)
   NADPH + hydroxypyruvate + H+ -> D-glycerate + NADP+  (system)
   Genes: BP0283 or BP2304

171. glyoxalase III (GLYOXIII-RXN), EC 4.2.1.130
   methylglyoxal + H2O -> (R)-lactate + H+  (system)
   Genes: BP1542

172. glutathione exporter (RXN0-21)
   ATP + H2O -> ADP + H+ + phosphate  (system)
   Genes: BP0262 or BP0263

173. deoxyinosine triphosphate pyrophosphatase (RXN0-1602), EC 3.6.1.66
   dITP + H2O -> dIMP + diphosphate + H+  (system)
   Genes: BP1593

174. N-carbamoyl-L-amino-acid hydrolase (3.5.1.87-RXN), EC 3.5.1.87
   N-Carbamoyl-L-Amino-Acids + 2 H+ + H2O -> ammonium + CO2 + L-Amino-Acids  (system)
   Genes: BP1859 or BP2301

175. UDP-N-acetylmuramate:L-alanyl-gamma-D-glutamyl-meso-diaminoheptanedioate-D-alanine ligase (RXN0-7022), EC 6.3.2.45
   ATP + L-alanyl-gamma-D-glutamyl-meso-2,6-diaminopimeloyl-D-alanine + UDP-N-acetyl-alpha-D-muramate -> ADP + H+ + phosphate + UDP-N-acetylmuramoyl-L-alanyl-gamma-D-glutamyl-meso-2,6-diaminopimeloyl-D-alanine  (system)
   Genes: BP3000

176. L,D-carboxypeptidase (RXN0-2061)
   UDP-N-acetylmuramoyl-L-alanyl-gamma-D-glutamyl-meso-2,6-diaminopimeloyl-D-alanine + H2O -> D-alanine + UDP-N-acetyl-alpha-D-muramoyl-L-alanyl-gamma-D-glutamyl-meso-2,6-diaminopimelate  (system)
   Genes: BP1166 or BP1701
   Evidence: PMID 10428950

177. D-alanine transaminase (RXN0-5240)
   D-alanine + pyridoxal 5'-phosphate <-> pyridoxamine 5'-phosphate + pyruvate  (system)
   Genes: BP2952

178. 4-hydroxy-4-methyl-2-oxoglutarate aldolase (RXN-12074), EC 4.1.3.17
   (R)-4-hydroxy-4-methyl-2-oxoglutarate <-> 2 pyruvate  (system)
   Genes: BP1186

179. 23S rRNA m7G2069 methyltransferase (RXN0-6950), EC 2.1.1.264
   23S-rRNA-guanine-2069 + S-adenosyl-L-methionine -> 23S-rRNA-N7-methylguanine-2069 + S-adenosyl-L-homocysteine  (system)
   Genes: BP2373

180. uroporphyrinogen-III C-methyltransferase (RXN-13403), EC 2.1.1.107
   2 S-adenosyl-L-methionine + uroporphyrinogen-III -> 2 S-adenosyl-L-homocysteine + precorrin-2 + H+  (system)
   Genes: BP1055

181. dGMP 5'-phosphate phosphohydrolase;dGMP phosphatase (RXN-14142), EC 3.1.3.89
   dGMP + H2O -> 2'-deoxyguanosine + phosphate  (system)
   Genes: BP1719
   Evidence: PMID 15489502

182. methylglyoxal reductase (NADH-dependent) (RXN0-5213)
   methylglyoxal + NADH + H+ -> acetol + NAD+  (system)
   Genes: BP1036

183. 23S rRNA 2'-O-ribose G2251 methyltransferase (RXN-11588), EC 2.1.1.185
   23S-rRNA-guanine-2551 + S-adenosyl-L-methionine -> 2-O-methylguanosine2251 in 23S rRNA + S-adenosyl-L-homocysteine + H+  (system)
   Genes: BP3527

184. arylsulfatase (ARYLSULFAT-RXN), EC 3.1.6.1
   Aryl-Sulfate + H2O -> Aryl-Alcohol + H+ + sulfate  (system)
   Genes: BP1635

185. ADP-heptose:Kdo2-lipid IVA-heptosyltransferase (RXN0-5057)
   ADP-L-glycero-beta-D-manno-heptose + alpha-Kdo-(2->4)-alpha-Kdo-(2->6)-lipid IVA -> ADP + heptosyl-Kdo2-lipid IVA + H+  (system)
   Genes: BP0094

186. O6-alkylguanine-DNA-alkyltransferase;O-6-methylguanine-DNA methyltransferase (2.1.1.63-RXN), EC 2.1.1.63
   DNA (CONTAINING 6-O-METHYLGUANINE) + PROT-CYS -> DNA-Guanines + Protein-S-methyl-L-cysteine  (system)
   Genes: BP0339 or BP0391

187. tRNA Um32 methyltransferase (RXN-11867), EC 2.1.1.200
   S-adenosyl-L-methionine + Uridine32-in-tRNA -> 2'-O-methyluridine-containing rRNA + S-adenosyl-L-homocysteine + H+  (system)
   Genes: BP1901

188. D-ribulose 5-phosphate 1-dehydrogenase (RXN0-7141)
   NADH + H+ + D-ribulose 5-phosphate -> 1-deoxy-D-xylulose 5-phosphate + NAD+ + H2O  (system)
   Genes: BP0901 or BP0977
   Evidence: PMID 25326299

189. m7GTP pyrophosphatase (RXN0-7079)
   m7GTP + H2O -> N7-methylguanosine 5'-phosphate + diphosphate + H+  (system)
   Genes: BP2447

190. tRNA sulfurtransferase;tRNA C32 thiolase (TRNA-S-TRANSFERASE-RXN)
   ATP + 16S rRNA cytosine + C15812 + H+ + 2 Reduced-ferredoxins -> 2-Thiocytosine-32-In-tRNAs + AMP + -Cys- + 2 Oxidized-ferredoxins + diphosphate  (system)
   Genes: BP3273

191. ferredoxin-NADP+ reductase (RXN-17897), EC 1.18.1.2
   NADP+ + H+ + 2 Reduced-ferredoxins <-> NADPH + 2 Oxidized-ferredoxins  (system)
   Genes: BP1606 or BP3581

192. protein-tyrosine-phosphatase;protein-tyrosine phosphatase;phosphotyrosine-protein phosphatase (PROTEIN-TYROSINE-PHOSPHATASE-RXN), EC 3.1.3.48
   L-tyrosine-phosphate residue + H2O -> phosphate + Protein-Tyrosines  (system)
   Genes: BP0904

193. protein-(glutamine-N5) methyltransferase (RXN-14992), EC 2.1.1.297
   -Gln- + S-adenosyl-L-methionine -> S-adenosyl-L-homocysteine + H+ + N(5)-methyl-L-glutamine residue  (system)
   Genes: BP0679

194. murein hydrolase (RXN0-5190)
   Peptidoglycan-dimer -> GlcNAc-1-6-anhydro-MurNAc-pentapeptide + NAcMur-Peptide-NAcGlc-Undecaprenols  (system)
   Genes: BP0959 or BP1746 or BP3214 or BP3268

195. D-Ala-D-Ala carboxypeptidase;D,D-carboxypeptidase;D-alanyl-D-alanine carboxypeptidase;DD carboxypeptidase (3.4.16.4-RXN), EC 3.4.16.4
   NAcMur-Peptide-NAcGlc-Undecaprenols + H2O -> D-alanine + NAcMur-4Peptide-NAcGlc-Undecaprenols  (system)
   Genes: BP0102

196. flavodoxin-NADP oxidoreductase;flavodoxin-NADP+ reductase;flavodoxin-NADP+ oxidoreductase (FLAVONADPREDUCT-RXN), EC 1.19.1.1
   NADP+ + Reduced-flavodoxins <-> NADPH + Oxidized-flavodoxins + H+  (system)
   Genes: BP1606 or BP3581

197. lipoyl-protein ligase (RXN0-1138)
   Gcv-H + Lipoyl-ACP <-> Acyl carrier protein + PROTEIN-LIPOYLLYSINE + H+  (system)
   Genes: BP0105

198. 16S rRNA m7G527 methyltransferase (RXN-11578), EC 2.1.1.170
   16S-rRNA-guanine-527 + S-adenosyl-L-methionine -> 16S-rRNA-N7-methylguanine527 + S-adenosyl-L-homocysteine  (system)
   Genes: BP0002

199. uracil-DNA glycosylase (RXN0-2584), EC 3.2.2.27
   2'-deoxyuridine in DNA + H2O -> DNA with removed adenine mismatch leaving an AP site + uracil  (system)
   Genes: BP3056

200. 3-oxo-ocholate 3-dehydrogenase (RXN-17414), EC 1.1.1.393
   isocholate + NADP+ <-> 3-dehydrocholate + NADPH + H+  (system)
   Genes: BP1581
   Evidence: PMID 16299351

201. cis-vaccenoyl-CoA synthetase;cis-vaccenoyl-CoA synthetase (transporting) (RXN0-7238), EC 6.2.1.3
   ATP + coenzyme A + cis-vaccenate -> AMP + cis-vaccenoyl-CoA + diphosphate  (system)
   Genes: BP2811
   Evidence: PMID 10328825, 12966144, 12034706

202. isobutyraldehyde reductase (RXN0-7119)
   isobutanal + NADPH + H+ -> isobutanol + NADP+  (system)
   Genes: BP0900

203. Dipeptidase 2;dehydropeptidase;Dipeptidase 1 (3.4.13.19-RXN), EC 3.4.13.19
   DIPEPTIDES + H2O -> 2 Amino-Acids-20  (system)
   Genes: BP2519

204. protein-glutamine N-methyltransferase (RXN0-1241), EC 2.1.1.298
   -Gln- + S-adenosyl-L-methionine -> S-adenosyl-L-homocysteine + H+ + N(5)-methyl-L-glutamine residue  (system)
   Genes: BP1762

205. tert-amyl alcohol desaturase (RXN-17619), EC 1.14.19.48
   tert-amyl alcohol + NADPH + oxygen + H+ <-> isoprenyl alcohol + NADP+ + 2 H2O  (system)
   Genes: BP3722
   Evidence: PMID 22194447

206. 23S rRNA pseudouridine2604 synthase (RXN-11835), EC 5.4.99.21
   23S-rRNA-uridine2604 -> 23S-rRNA-pseudouridine2604  (system)
   Genes: BP0982

207. manganese peroxidase;manganese-oxidizing peroxidase (RXN-18155)
   2 hydrogen peroxide + 4 Mn2+ + oxygen + 2 H2O -> 4 MnO2 + 8 H+  (system)
   Genes: BP0760

208. tRNA m7G46 methyltransferase (TRNA-GUANINE-N7--METHYLTRANSFERASE-RXN), EC 2.1.1.33
   Guanine46-in-tRNA + S-adenosyl-L-methionine -> S-adenosyl-L-homocysteine + an N7-methylguanine46 in tRNA  (system)
   Genes: BP3692

209. tRNA adenosine deaminase (RXN0-1081)
   H+ + H2O + [tRNAArg2]-adenosine34 -> ammonium + Hypoxanthine-37-In-tRNA-Alanines  (system)
   Genes: BP1700

210. phenylserine aldolase (PHENYLSERINE-ALDOLASE-RXN), EC 4.1.2.26
   L-threo-3-phenylserine -> benzaldehyde + glycine  (system)
   Genes: BP2407

211. AMP kinase (GTP) (RXN-14074), EC 2.7.4.4
   AMP + GTP -> ADP + GDP  (system)
   Genes: BP2769
   Evidence: PMID 8650159

212. acetylpolyamine amidohydrolase (ACETYLPUTRESCINE-DEACETYLASE-RXN), EC 3.5.1.62
   N-acetylputrescine + H2O <-> acetate + putrescine  (system)
   Genes: BP0960 or BP2300 or BP3063

213. alkyl hydroperoxide reductase (R4-RXN)
   Alkyl-Hydro-Peroxides + NADH + H+ -> Alcohols + NAD+ + H2O  (system)
   Genes: BP3552

214. 7,8-dihydro-8-oxoguanine DNA glycosylase (RXN-18435), EC 3.2.2.23
   DNA-With-GO + H2O -> 7,8-dihydro-8-oxoguanine + DNA with removed adenine mismatch leaving an AP site  (system)
   Genes: BP3129

215. inosine triphosphate pyrophosphatase (RXN0-6382), EC 3.6.1.9
   ITP + H2O -> IMP + diphosphate + H+  (system)
   Genes: BP1593

216. dTTP pyrophosphatase;dTTP pyrophosphohydrolase (RXN0-5107), EC 3.6.1.9
   dTTP + H2O -> diphosphate + H+ + dTMP  (system)
   Genes: BP2314

217. alpha-methylacyl-CoA racemase (5.1.99.4-RXN), EC 5.1.99.4
   S-2-METHYLACYL-COA <-> R-2-METHYLACYL-COA  (system)
   Genes: BP2096 or BP2941

218. 16S rRNA 2'-O-ribose C1402 methyltransferase (RXN-11637), EC 2.1.1.198
   16S rRNA cytosine + S-adenosyl-L-methionine -> 16S-rRNA-2-O-methylcytidine1402 + S-adenosyl-L-homocysteine + H+  (system)
   Genes: BP0390

219. polyphenol oxidase (RXN-16312)
   2 syringaldazine + oxygen -> 2 tetramethoxy azobismethylene quinine + 2 H2O  (system)
   Genes: BP1148

220. 23S rRNA m2G2445 methyltransferase (RXN-11574), EC 2.1.1.173
   23S-rRNA-guanine-2445 + S-adenosyl-L-methionine -> 23S-RRNA-N2-METHYLGUANINE2445 + S-adenosyl-L-homocysteine + H+  (system)
   Genes: BP2373

221. endolytic murein transglycosylase (RXN-17393), EC 4.2.2.n2
   a nascent peptidoglycan (meso-DAP containing) -> a mature peptidoglycan strand with 1,6-anhydro-MurNAc terminus + a nascent peptidoglycan (meso-DAP containing) with GlcNAc terminus  (system)
   Genes: BP1846

222. hydroxyphenylacetyl-CoA thioesterase (RXN0-5065)
   3,4-dihydroxyphenylacetyl-CoA + H2O -> coenzyme A + 3,4-dihydroxyphenylacetate + H+  (system)
   Genes: BP2676

223. meso-diaminopimelic acid-D-alanyl endopeptidase;murein DD-endopeptidase;murein DD-endopeptidase MepM;murein DD-endopeptidase MepH (RXN0-3461)
   CPD0-1181 + H2O -> CPD0-1182 + CPD0-1183  (system)
   Genes: BP1051 or BP1545 or BP1582 or BP2413 or BP2956 or BP3015

224. tRNA-dihydrouridine synthase;tRNA-dihydrouridine16 synthase (RXN0-1281)
   NADPH + H+ + a tRNA containing uridine -> NADP+ + a tRNA containing 5,6-dihydrouridine  (system)
   Genes: BP1085 or BP3414
   Evidence: PMID 11983710

225. glutathione S-transferase;glutathione transferase (GST-RXN), EC 2.5.1.18
   1-chloro-2,4-dinitrobenzene + glutathione <-> chloride + H+ + 2,4-dinitrophenyl-S-glutathione  (system)
   Genes: BP1006 or BP1664

226. NADH cupric reductase (R170-RXN)
   Cu2+ + NADH -> Cu+ + NAD+  (system)
   Genes: BP3491

227. phenylacetyl-CoA thioesterase (RXN0-7104)
   phenylacetyl-CoA + H2O -> coenzyme A + phenylacetate + H+  (system)
   Genes: BP2676

228. 23S rRNA pseudouridine1911/1915/1917 synthase (RXN-11837), EC 5.4.99.23
   23S-rRNA-uridine1911-1915-1917 -> 23S-rRNA-pseudouridine1911-1915-1917  (system)
   Genes: BP1147

229. peptidoglycan lytic endotransglycosylase (RXN-17392), EC 4.2.2.n2
   a mature peptidoglycan (meso-diaminopimelate containing) -> a mature peptidoglycan strand with GlcNAc terminus + a mature peptidoglycan strand with 1,6-anhydro-MurNAc terminus  (system)
   Genes: BP0959 or BP1746 or BP3214

230. protein deglycase;L-lysine-N-1-hydroxypropan-2-one deglycase (RXN-17632), EC 3.5.1.124
   N(6)-(1-hydroxy-2-oxopropyl)-L-lysine residue + H2O -> (R)-lactate + Protein-L-lysine  (system)
   Genes: BP1542

231. peptidyl-lysine acetyltransferase (RXN0-7160)
   acetyl-CoA + Protein-L-lysine -> coenzyme A + CPD3O-0 + H+  (system)
   Genes: BP2977

232. N-benzylformamide deformylase (3.5.1.91-RXN), EC 3.5.1.91
   N-benzylformamide + H2O <-> benzylamine + formate  (system)
   Genes: BP2617

233. tRNAIle-lysidine synthetase (RXN-1961), EC 6.3.4.19
   ATP + 16S rRNA cytosine + L-lysine -> AMP + Lysidine-tRNA-Ile2 + diphosphate + 2 H+  (system)
   Genes: BP1912

234. xanthosine triphosphate pyrophosphatase (RXN0-1603), EC 3.6.1.66
   H2O + XTP -> diphosphate + H+ + XMP  (system)
   Genes: BP1593

235. xanthosine-5'-phosphate:ammonia ligase (AMP-forming) (GMP-SYN-NH3-RXN)
   ammonium + ATP + XMP -> AMP + GMP + diphosphate + 2 H+  (system)
   Genes: BP2624

236. inorganic triphosphatase;triphosphate phosphatase (TRIPHOSPHATASE-RXN), EC 3.6.1.25
   PPPi + H2O -> diphosphate + phosphate  (system)
   Genes: BP2533

237. peptide deformylase (3.5.1.88-RXN), EC 3.5.1.88
   (2S)-2-(formylamino)-4-(methylthio)butanoyl + H2O -> formate + (2S)-2-ammonio-4-(methylsulfanyl)butanoyl  (system)
   Genes: BP0039 or BP0552

238. 16S rRNA m2G966 methyltransferase (RXN0-6515), EC 2.1.1.171
   16S-rRNA-guanine-966 + S-adenosyl-L-methionine -> 16S-rRNA-N2-methylguanine966 + S-adenosyl-L-homocysteine + H+  (system)
   Genes: BP3472

239. 4-hydroxybutanoyl-CoA oxidase (RXN-18383), EC 1.3.3.6
   4-hydroxybutanoyl-CoA + oxygen -> hydrogen peroxide + 4-hydroxycrotonyl-CoA  (system)
   Genes: BP1537
   Evidence: PMID 24497638

240. 5'-nucleotidase;ribonucleoside monophosphate phosphohydrolase;UMP phosphatase;5'-ribonucleotidase;nucleoside 5'-monophosphate phosphatase;pyrimidine nucleotidase (5-NUCLEOTID-RXN), EC 3.1.3.5
   Ribonucleoside-Monophosphates + H2O -> phosphate + Ribonucleosides  (system)
   Genes: BP1719

241. NADPHX epimerase (RXN-13142), EC 5.1.99.6
   (R)-NADPHX -> (S)-NADPHX  (system)
   Genes: BP3303
   Evidence: PMID 21994945

242. (S)-NADPHX dehydratase (RXN-13141), EC 4.2.1.136
   ADP + (S)-NADPHX -> AMP + NADPH + H+ + phosphate  (system)
   Genes: BP3303
   Evidence: PMID 21994945

243. 3 methyl-adenine DNA glycosylase (RXN0-5189), EC 3.2.2.20
   DNA-3-methyladenines + H2O -> 3-methyladenine + DNA with removed adenine mismatch leaving an AP site  (system)
   Genes: BP2838

244. DNA-AP site lyase (4.2.99.18-RXN), EC 4.2.99.18
   DNA containing an apurinic/apyrimidinic site -> 3-terminal-unsaturated-sugars + 5-Phospho-terminated-DNAs + H+  (system)
   Genes: BP3578

245. DNA ligase (DNA-LIGASE-NAD+-RXN), EC 6.5.1.6, 6.5.1.2
   3-Hydroxy-Terminated-DNAs + 5-Phospho-terminated-DNAs + NAD+ -> AMP + DNA-N + beta-nicotinamide D-ribonucleotide + H+  (system)
   Genes: BP3560

246. flavin reductase;riboflavin reductase (NADPH-DEHYDROGENASE-FLAVIN-RXN), EC 1.5.1.30
   NADPH + 2 H+ + riboflavin -> reduced riboflavin + NADP+  (system)
   Genes: BP1209

247. O4-methylthymine-DNA methyltransferase;O-4-methylthymine-DNA methyltransferase (RXN-17824), EC 2.1.1.63
   CPD-19186 + PROT-CYS -> Protein-S-methyl-L-cysteine + a thymine in DNA  (system)
   Genes: BP0339 or BP0391

248. neutral leucine aminopeptidase;acidic leucine aminopeptidase;barley leucine aminopeptidase;cytosolic leucyl aminopeptidase;acidic-leucine aminopeptidase (3.4.11.1-RXN), EC 3.4.11.1
   Protein-With-N-Terminal-X-Pro + H2O -> Amino-Acids-20 + H+ + Protein-With-N-Terminal-Pro  (system)
   Genes: BP2421

249. androstane-3,17-dione 3-oxo-Delta4,5-steroid 5beta-reductase (RXN-16513)
   5-beta-androstane-3,17-dione + NADP+ <-> androst-4-ene-3,17-dione + NADPH + H+  (system)
   Genes: BP0887
   Evidence: PMID 13673006, 8655514, 12902225

250. 16S rRNA m62A1518,m62A1519 dimethyltransferase (RXN-11633), EC 2.1.1.182
   16S-rRNA-adenine1518-adenine1519 + 4 S-adenosyl-L-methionine -> 16S-rRNA-N6-dimethyladenine1518-1519 + 4 S-adenosyl-L-homocysteine + 4 H+  (system)
   Genes: BP3331

251. 3-(hydroxyamino)phenol mutase (5.4.4.3-RXN), EC 5.4.4.3
   3-hydroxyaminophenol <-> aminohydroquinone  (system)
   Genes: BP1596

252. 16S rRNA m5C967 methyltransferase (RXN-11591), EC 2.1.1.176
   16S-rRNA-cytosine967 + S-adenosyl-L-methionine -> 16S-rRNA-5-O-methylcytosine967 + S-adenosyl-L-homocysteine + H+  (system)
   Genes: BP0569 or BP1756

253. dihydrolipoamide dehydrogenase;dihydrolipoyl dehydrogenase (1.8.1.4-RXN), EC 1.8.1.4
   (R)-N(6)-dihydrolipoyl-L-lysine residue + NAD+ -> Lipoyl-Protein-N6-lipoyllysine + NADH + H+  (system)
   Genes: BP0618 or BP0995

254. protein-serine/threonine phosphatase;phosphoprotein phosphatase (3.1.3.16-RXN), EC 3.1.3.16
   Protein-Ser-or-Thr-phosphate + H2O -> phosphate + Protein-L-serine-or-L-threonine  (system)
   Genes: BP0904

255. benzil reductase [(S)-benzoin-forming] (RXN-12898), EC 1.1.1.320
   (S)-benzoin + NADP+ <-> benzil + NADPH + H+  (system)
   Genes: BP1103

256. ferroxidase (RXN0-1483), EC 1.16.3.1
   4 Fe2+ + oxygen + 4 H+ -> 4 Fe3+ + 2 H2O  (system)
   Genes: BP0174

257. N-acetyl-beta-D-galactosaminidase;beta-N-acetylhexosaminidase;beta-N-acetylglucosaminidase (3.2.1.52-RXN), EC 3.2.1.52
   N-Acetyl-beta-D-Hexosaminides + H2O -> Alcohols + N-acetyl-beta-D-hexosamines  (system)
   Genes: BP2080

258. 23S rRNA 2'-O-ribose U2552 methyltransferase (RXN-11845), EC 2.1.1.166
   23S-rRNA-uridine-2552 + S-adenosyl-L-methionine -> 23S-rRNA-2-O-methyluridine2552 + S-adenosyl-L-homocysteine + H+  (system)
   Genes: BP1078

259. L-isoaspartate protein carboxylmethyltransferase;Protein-L-isoaspartate(D-aspartate) O-methyltransferase (2.1.1.77-RXN), EC 2.1.1.77
   PROTEIN-L-BETA-ISOASPARTATES + S-adenosyl-L-methionine -> S-adenosyl-L-homocysteine + PROTEIN-L-BETA-ISOSPARTATE-METHYL-ESTERS  (system)
   Genes: BP1720 or BP3599

260. acetylesterase (ACETYLESTERASE-RXN), EC 3.1.1.6
   Acetic-Esters + H2O -> acetate + Alcohols + H+  (system)
   Genes: BP0285

261. furfuryl alcohol dehydrogenase;furfuryl:NAD+oxidoreductase (RXN-13099)
   furfuryl alcohol + NAD+ <-> furfural + NADH + H+  (system)
   Genes: BP2601

262. poly-beta-1,6-N-acetyl-D-glucosamine N-deacetylase (RXN0-5414)
   CPD0-1192 + H2O -> acetate + partially N-deacetylated poly-beta-1,6-N-acetyl-D-glucosamine  (system)
   Genes: BP1943

263. 3',5'-nucleoside bisphosphate phosphatase (RXN-16009), EC 3.1.3.97
   Nucleoside-3-5-bisphosphate + H2O -> Nucleoside-Monophosphates + phosphate  (system)
   Genes: BP1116

264. homocystine ABC transporter (TRANS-RXN0-617)
   ATP + H2O -> ADP + H+ + phosphate  (system)
   Genes: BP1182 or BP1362 or BP1363 or BP1364 or BP1509 or BP1510 or BP1533 or BP3829

265. glycine betaine efflux transporter (TRANS-RXN0-532)
   ->
   Genes: BP2476

266. lanthionine ABC transporter (TRANS-RXN0-513)
   ATP + H2O -> ADP + H+ + phosphate  (system)
   Genes: BP1182 or BP1362 or BP1363 or BP1364 or BP1509 or BP1510 or BP1533 or BP3829

267. putative inorganic phosphate export protein (TRANS-RXN0-470)
   ->
   Genes: BP1257

268. taurine ABC transporter (ABC-64-RXN), EC 3.6.3.36
   ATP + H2O -> ADP + H+ + phosphate  (system)
   Genes: BP0462 or BP0594 or BP0781 or BP0914 or BP0915 or BP1707 or BP2614 or BP2615 or BP2867 or BP2969 or BP3674 or BP3675 or BP3676 or BP3703 or BP3705 or BP3854

269. putrescine/spermidine ABC transporter;transport of putresince (ABC-25-RXN), EC 3.6.3.31
   ATP + H2O -> ADP + H+ + phosphate  (system)
   Genes: BP1457 or BP1928 or BP2277 or BP2345 or BP2346 or BP2347 or BP2348

270. 23S rRNA m2A2503 methyltransferase (RXN-11586), EC 2.1.1.192
   23S-rRNA-adenine-2503 + 2 Reduced-2Fe-2S-Ferredoxins + 2 S-adenosyl-L-methionine -> 23S-rRNA-2-methyladenine2503 + S-adenosyl-L-homocysteine + 5'-deoxyadenosine + L-methionine + 2 Oxidized-2Fe-2S-Ferredoxins  (system)
   Genes: BP2201

271. L-proline:H+ symporter (TRANS-RXN-29)
   ->
   Genes: BP2549

272. transport of 2-oxoglutarate (TRANS-RXN-23)
   ->
   Genes: BP2855

273. uracil:H+ symporter UraA;uracil:H+ symporter RutG (TRANS-RXN-132)
   ->
   Genes: BP2269

274. N-acetyl-DL-methionine transport (TRANS-RXN0-510)
   ATP + H2O -> ADP + H+ + phosphate  (system)
   Genes: BP0100 or BP0385 or BP1108 or BP1292 or BP2816 or BP2817 or BP2818 or BP3434

275. monoamine oxidase (RXN-9598), EC 1.4.3.4
   Monoamines + oxygen + H+ + H2O -> Aldehydes + hydrogen peroxide + Primary-Amines  (system)
   Genes: BP0755

276. Zn2+-exporting ATPase (RXN0-5205), EC 3.6.3.5
   ATP + H2O -> ADP + H+ + phosphate  (system)
   Genes: BP2722

277. 10-formyltetrahydrofolate:L-methionyl-tRNAfMet N-formyltransferase (METHIONYL-TRNA-FORMYLTRANSFERASE-RXN), EC 2.1.2.9
   FORMYL-THF-GLU-N + L-methionyl-tRNA(fMet) -> N-formyl-L-methionyl-tRNA(fMet) + H+ + H4PteGlun  (system)
   Genes: BP0551

278. transport of adenine (TRANS-RXN0-447)
   ->
   Genes: BP1715

279. vitamin B12 ABC transporter (ABC-5-RXN), EC 3.6.3.33
   ATP + H2O -> ADP + H+ + phosphate  (system)
   Genes: BP0344 or BP3596

280. nickel ABC transporter (ABC-20-RXN), EC 3.6.3.24
   ATP + H2O -> ADP + H+ + phosphate  (system)
   Genes: BP3299

281. glycerol-2-phosphatase;glycerol-2-phosphate phosphatase (GLYCEROL-2-PHOSPHATASE-RXN), EC 3.1.3.19
   glycerol 2-phosphate + H2O -> glycerol + phosphate  (system)
   Genes: BP1902 or BP2813

282. peptidyl-tRNA hydrolase (AMINOCYL-TRNA-HYDROLASE-RXN), EC 3.1.1.29
   N-Substituted-Aminoacyl-tRNA + H2O -> N-Substituted-Amino-Acids + H+ + an uncharged tRNA  (system)
   Genes: BP2658 or BP3123

283. homoserine lactone:H+ antiport (TRANS-RXN-242A)
   ->
   Genes: BP0171

284. palmitoleoyl-CoA synthetase;palmitoleoyl-CoA synthetase (transporting) (RXN0-7248), EC 6.2.1.3
   ATP + coenzyme A + palmitoleate -> AMP + palmitoleoyl-CoA + diphosphate  (system)
   Genes: BP2811
   Evidence: PMID 10328825, 12966144, 12034706

285. tRNA Cm32 methyltransferase (RXN-11866), EC 2.1.1.200, 2.1.1.205
   Cytidine-32-tRNAs + S-adenosyl-L-methionine -> 2-O-Methylcytidine-32-tRNAs + S-adenosyl-L-homocysteine + H+  (system)
   Genes: BP1901

286. DNA-formamidopyrimidine glycosylase (3.2.2.23-RXN), EC 3.2.2.23
   DNA-containing-diamino-hydro-formamidops + H2O -> 2,6-diamino-4-hydroxy-5-(N-methyl)formamidopyrimidine + DNA with removed adenine mismatch leaving an AP site  (system)
   Genes: BP3129

287. oleoyl-CoA synthetase;oleoyl-CoA synthetase (transporting) (RXN0-7239), EC 6.2.1.3
   ATP + coenzyme A + oleate -> AMP + oleoyl-CoA + diphosphate  (system)
   Genes: BP2811
   Evidence: PMID 10328825, 12966144, 12034706

288. transport of a quarternary amine (RXN-8638), EC 3.6.3.32
   ATP + H2O -> ADP + H+ + phosphate  (system)
   Genes: BP2056 or BP2057

289. tRNA (5-carboxymethylaminomethyluridine)-ribose methyltransferase (RXN-11865), EC 2.1.1.207
   5-carbo-me-ami-me-ur-34-tRNALeu + S-adenosyl-L-methionine -> 5-CarboxyMeAmMe-2-O-MeU34-tRNALeu + S-adenosyl-L-homocysteine + H+  (system)
   Genes: BP0601

290. glycine betaine:H+ symporter (TRANS-RXN-29A)
   ->
   Genes: BP2549

291. cysteine exporter;export of L-cysteine (RXN0-1924)
   ->
   Genes: BP2026

292. cystine exporter (TRANS-RXN-267)
   ->
   Genes: BP2408

293. phosphate:H+ symporter (TRANS-RXN-114)
   ->
   Genes: BP1014

294. ATP-dependent lipopolysaccharide flippase (3.6.3.39-RXN), EC 3.6.3.39
   ATP + H2O -> ADP + H+ + phosphate  (system)
   Genes: BP0761 or BP0872 or BP0899 or BP2138 or BP2321

295. murein transpeptidase;peptidoglycan DD transpeptidase (RXN-11302), EC 3.4.16.4
   2 a peptidoglycan dimer (meso-diaminopimelate containing) -> a peptidoglycan with D,D cross-links (meso-diaminopimelate containing) + D-alanine  (system)
   Genes: BP0377 or BP3028
   Evidence: PMID 11555614

296. maltotetraose ABC transporter (TRANS-RXN0-504)
   ATP + H2O -> ADP + H+ + phosphate  (system)
   Genes: BP2832

297. tRNA pseudouridine38-40 synthase (TRNA-PSEUDOURIDINE-SYNTHASE-I-RXN), EC 5.4.99.12
   a tRNA uridine38-40 -> a pseudouridine38-40 in tRNA  (system)
   Genes: BP1486

298. transport of L-aspartate (TRANS-RXN0-222), EC 3.6.3.21
   ATP + H2O -> ADP + H+ + phosphate  (system)
   Genes: BP0054 or BP0055 or BP0056 or BP0057 or BP0765 or BP0767 or BP0768 or BP1181 or BP1183 or BP1534 or BP3828

299. transport of glycerol-3-phosphate (ABC-34-RXN), EC 3.6.3.20
   ATP + H2O -> ADP + H+ + phosphate  (system)
   Genes: BP0119 or BP0120 or BP0121 or BP0122 or BP1281 or BP1282 or BP1283 or BP1284 or BP1819 or BP2551 or BP2642

300. glucose 1-dehydrogenase;glucose dehydrogenase (GLUCOSE-1-DEHYDROGENASE-RXN), EC 1.1.1.47
   D-Glucose + NAD(P)+ <-> D-glucono-1,5-lactone + NADH-P-OR-NOP + H+  (system)
   Genes: BP2854

301. ketimine reductase (1.5.1.25-RXN), EC 1.5.1.25
   3,4-dehydrothiomorpholine-3-carboxylate + NADH-P-OR-NOP + 2 H+ -> NAD(P)+ + thiomorpholine-3-carboxylate  (system)
   Genes: BP0354 or BP1505

302. UDP-N-acetylgalactosamine 6-dehydrogenase (RXN-14756)
   UDP-N-acetyl-alpha-D-galactosamine + 2 NAD(P)+ + H2O -> UDP-N-acetyl-alpha-D-galactosaminouronate + 2 NADH-P-OR-NOP + 3 H+  (system)
   Genes: BP1629 or BP3150
   Evidence: PMID 10931835

303. nitric oxide dioxygenase (R621-RXN), EC 1.14.12.17
   NADH-P-OR-NOP + 2 nitric oxide + 2 oxygen -> NAD(P)+ + 2 nitrate + H+  (system)
   Genes: BP2212

304. dihydropteridine reductase;Dihydropteridine reductase (1.5.1.34-RXN), EC 1.5.1.34
   Dihydropteridine + NADH-P-OR-NOP + H+ -> Tetrahydropteridine + NAD(P)+  (system)
   Genes: BP2212

305. D-gluconate 5-dehydrogenase (RXN0-7101)
   D-gluconate + NAD+ <-> 5-dehydro-D-gluconate + NADH + H+  (system)
   Genes: BP0229

306. D-gluconate 5-dehydrogenase;5-dehydro-D-gluconate reductase (RXN-14367)
   5-dehydro-D-gluconate + NADPH + H+ -> D-gluconate + NADP+  (system)
   Genes: BP0464
   Evidence: PMID 7751271

307. glutamine synthetase adenylyltransferase (GSADENYLATION-RXN), EC 2.7.7.42
   ATP + GLYCOGENIN -> Glutamine-synthetase-adenylyl-Tyr + diphosphate  (system)
   Genes: BP1260

308. glutamine synthetase deadenylase (GSDEADENYLATION-RXN), EC 2.7.7.89
   Glutamine-synthetase-adenylyl-Tyr + phosphate -> ADP + GLYCOGENIN  (system)
   Genes: BP1260